Lysine biosynthesis in an organism or community that the file does not name
Subsystem of lane122s000601_bin.8.s (franciscozorrilla/soil_auxo), a genome-scale metabolic model of an organism or community that the file does not name. It holds 3 reactions and 1 gene.
The model file names no subsystems; reactions are grouped by the subsystem or pathway that their identifiers have in BiGG, VMH, KEGG or MetaCyc, so a group may be only a fragment of its pathway.

1. L-2,3,4,5-tetrahydrodipicolinate N2-acetyltransferase, EC 2.3.1.-, 2.3.1.89
   Acetyl-CoA + H2O + 2,3,4,5-Tetrahydrodipicolinate ⇌ CoA + N-Acetyl-L-2-amino-6-oxopimelate  (cytosol)

2. E N-acetyl-L,L-diaminopimelate aminotransferase, EC 2.6.1.-
   L-Glutamate + N-Acetyl-L-2-amino-6-oxopimelate ⇌ 2-Oxoglutarate + N6-Acetyl-LL-2,6-diaminoheptanedioate  (cytosol)
   Genes: NODE_85_length_3080_cov_1_584083_5

3. N-acetyl-L,L-diaminopimelate deacetylase, EC 3.5.1.47
   H2O + N6-Acetyl-LL-2,6-diaminoheptanedioate ⇌ LL-2,6-Diaminoheptanedioate + Acetate  (cytosol)